Purine catabolism in Bacillus atrophaeus ATCC 9372 2
Subsystem of AGORA2 Bacillus atrophaeus ATCC 9372 2, a genome-scale metabolic model of Bacillus atrophaeus ATCC 9372 2, version 2.01. It holds 15 reactions and 20 genes.

1. 5aizc decarboxylase, EC 4.1.1.21
   5-amino-1-(5-phospho-D-ribosyl)imidazole-4-carboxylate + H+ => 5-amino-1-(5-phospho-D-ribosyl)imidazole + CO2  (cytosol)
   Genes: (BATR722_RS09850 and BATR722_RS09855) or BATR722_RS09855 or BATR722_RS09850

2. 5-Hydroxyisourate amidohydrolase
   5-Hydroxyisourate + H2O <=> 5-Hydroxy-2-oxo-4-ureido-2,5-dihydro-1H-imidazole-5-carboxylate + H+  (cytosol)
   Genes: BATR722_RS02395 or WP_003329021.1

3. allantoinase, EC 3.5.2.5
   Allantoin + H2O => allantoate + H+  (cytosol)
   Genes: WP_013390647.1 or BATR722_RS12025

4. Allantoate amidinohydrolase, EC 3.5.3.4
   allantoate + H2O <=> (-)-Ureidoglycolate + Urea  (cytosol)
   Genes: WP_003326242.1

5. 5-Nucleotidase (IMP), EC 3.1.3.5, 3.1.3.99
   H2O + IMP => Inosine + phosphate  (cytosol)
   Genes: BATR722_RS11195 or BATR722_RS17685

6. Purine-Nucleoside Phosphorylase (Inosine), EC 2.4.2.1, 2.4.2.15
   Inosine + phosphate <=> Hypoxanthine + alpha-D-Ribose 1-phosphate  (cytosol)
   Genes: (BATR722_RS08090 or BATR722_RS05915) or WP_003325570.1 or WP_003325260.1

7. Purine-Nucleoside Phosphorylase (Deoxyinosine), EC 2.4.2.1, 2.4.2.4
   Deoxyinosine + phosphate <=> 2-Deoxy-D-ribose 1-phosphate + Hypoxanthine  (cytosol)
   Genes: (BATR722_RS08090 or BATR722_RS05915) or WP_003325570.1

8. Purine-Nucleoside Phosphorylase (Deoxyadenosine), EC 2.4.2.1
   2-deoxyadenosine + phosphate <=> 2-Deoxy-D-ribose 1-phosphate + Adenine  (cytosol)
   Genes: (BATR722_RS08090 or BATR722_RS05915) or WP_003325570.1

9. Purine-Nucleoside Phosphorylase (Deoxyguanosine), EC 2.4.2.1, 2.4.2.4
   Deoxyguanosine + phosphate <=> 2-Deoxy-D-ribose 1-phosphate + Guanine  (cytosol)
   Genes: (BATR722_RS05915 or BATR722_RS08090) or WP_003325570.1

10. Guanine Deaminase, EC 3.5.4.3
   Guanine + H2O + H+ => Ammonium + Xanthine  (cytosol)
   Genes: BATR722_RS19690

11. xanthine phosphoribosyltransferase, EC 2.4.2.22, 2.4.2.8
   5-Phospho-alpha-D-ribose 1-diphosphate + Xanthine => Diphosphate + Xanthosine 5-phosphate  (cytosol)
   Genes: BATR722_RS05580 or (WP_003325677.1 or BATR722_RS06995)

12. Xanthine:NAD+ Oxidoreductase, EC 1.17.1.4
   H2O + NAD+ + Xanthine => H+ + NADH + Urate  (cytosol)
   Genes: BATR722_RS12105 and unknown genes

13. Urate-3-ribonucleoside:orthophosphate D-ribosyltransferase
   phosphate + Urate-3-ribonucleoside <=> alpha-D-Ribose 1-phosphate + Urate  (cytosol)
   Genes: BATR722_RS13885 or WP_003326239.1

14. Purine nucleoside:orthophosphate ribosyltransferase
   Nebularine + phosphate <=> Purine + alpha-D-Ribose 1-phosphate  (cytosol)
   Genes: WP_003325570.1

15. Purine-Nucleoside Phosphorylase (Guanosine), EC 2.4.2.1, 2.4.2.15
   Guanosine + phosphate <=> Guanine + alpha-D-Ribose 1-phosphate  (cytosol)
   Genes: (BATR722_RS05915 or BATR722_RS08090) or WP_003325570.1 or WP_003325260.1

Genes: BATR722_RS09850, BATR722_RS09855, BATR722_RS02395, WP_003329021.1, WP_003326242.1, WP_013390647.1, BATR722_RS12025, BATR722_RS19690, BATR722_RS11195, BATR722_RS17685, WP_003325570.1, BATR722_RS08090, BATR722_RS05915, WP_003325260.1, BATR722_RS13885, WP_003326239.1, BATR722_RS05580, WP_003325677.1, BATR722_RS06995, BATR722_RS12105